Pathway: Cysteine and methionine metabolism - Mannheimia haemolytica D171
KEGG pathway mham00270
Organism: Mannheimia haemolytica D171 (Prokaryotes > Bacteria > other Gammaproteobacteria > Mannheimia)
The steps and any description are KEGG's general ones. This genome's genes are matched to them by orthology.
Class: Metabolism > Amino acid metabolism

Cysteine and methionine are sulfur-containing amino acids. Cysteine is synthesized from serine through different pathways in different organism groups. In bacteria and plants, cysteine is converted from serine (via acetylserine) by transfer of hydrogen sulfide. In animals, methionine-derived homocysteine is used as sulfur source and its condensation product with serine (cystathionine) is converted to cysteine. Cysteine is metabolized to pyruvate in multiple routes. Methionine is an essential amino acid, which animals cannot synthesize. In bacteria and plants, methionine is synthesized from aspartate. S-Adenosylmethionine (SAM), synthesized from methionine and ATP, is a methyl group donor in many important transfer reactions including DNA methylation for regulation of gene expression. SAM may also be used to regenerate methionine in the methionine salvage pathway.

## Methionine biosynthesis, aspartate => homoserine => methionine (module M00017, complete in this genome)
(1) L-Aspartate => 4-Phospho-L-aspartate. ATP + L-Aspartate <=> ADP + 4-Phospho-L-aspartate (R00480, EC 2.7.2.4). Catalysed by aspartate kinase: J450_01095; bifunctional aspartokinase / homoserine dehydrogenase 1: thrA (J450_03215).
(2) 4-Phospho-L-aspartate => L-Aspartate 4-semialdehyde. L-Aspartate 4-semialdehyde + Orthophosphate + NADP+ <=> 4-Phospho-L-aspartate + NADPH + H+ (R02291, EC 1.2.1.11). Catalysed by aspartate-semialdehyde dehydrogenase: J450_11820.
(3) L-Aspartate 4-semialdehyde <=> L-Homoserine. L-Homoserine + NAD+ <=> L-Aspartate 4-semialdehyde + NADH + H+ (R01773, EC 1.1.1.3). Catalysed by bifunctional aspartokinase / homoserine dehydrogenase 1: thrA. Alternatively: L-Homoserine + NADP+ <=> L-Aspartate 4-semialdehyde + NADPH + H+ (R01775, EC 1.1.1.3). Catalysed by bifunctional aspartokinase / homoserine dehydrogenase 1: thrA.
(4) L-Homoserine <=> O-Succinyl-L-homoserine. Succinyl-CoA + L-Homoserine <=> CoA + O-Succinyl-L-homoserine (R01777, EC 2.3.1.46). Catalysed by homoserine O-acetyltransferase/O-succinyltransferase: J450_02015.
(5) O-Succinyl-L-homoserine => L-Cystathionine. O-Succinyl-L-homoserine + L-Cysteine <=> L-Cystathionine + Succinate (R03260, EC 2.5.1.48). Catalysed by cystathionine gamma-synthase: J450_00805.
(6) From the product of step 3: L-Homoserine => O-Phospho-L-homoserine. ATP + L-Homoserine <=> ADP + O-Phospho-L-homoserine (R01771, EC 2.7.1.39). Catalysed by homoserine kinase: J450_03220.
(7) O-Phospho-L-homoserine => L-Cystathionine. Reaction R13363. No gene is listed for this step.
(8) L-Cystathionine => L-Homocysteine. L-Cystathionine + H2O <=> L-Homocysteine + Ammonia + Pyruvate (R01286, EC 4.4.1.13). Catalysed by cysteine-S-conjugate beta-lyase: J450_11035.
(9) L-Homocysteine => L-Methionine. 5-Methyltetrahydropteroyltri-L-glutamate + L-Homocysteine <=> Tetrahydropteroyltri-L-glutamate + L-Methionine (R04405, EC 2.1.1.14). Catalysed by 5-methyltetrahydropteroyltriglutamate--homocysteine methyltransferase: J450_04215.

## Cysteine biosynthesis, serine => cysteine (module M00021, complete in this genome)
(1) L-Serine <=> O-Acetyl-L-serine. L-Serine + Acetyl-CoA <=> O-Acetyl-L-serine + CoA (R00586, EC 2.3.1.30). Catalysed by serine O-acetyltransferase: J450_05390.
(2) O-Acetyl-L-serine + Hydrogen sulfide => L-Cysteine. O-Acetyl-L-serine + Hydrogen sulfide <=> L-Cysteine + Acetate (R00897, EC 2.5.1.47). Catalysed by cysteine synthase: J450_02965.

## Cysteine biosynthesis, methionine => cysteine (module M00609, partly present)
(1) L-Methionine => S-Adenosyl-L-methionine. Orthophosphate + Diphosphate + S-Adenosyl-L-methionine <=> ATP + L-Methionine + H2O (R00177, EC 2.5.1.6). Catalysed by S-adenosylmethionine synthetase: J450_10310.
(2) S-Adenosyl-L-methionine => S-Adenosyl-L-homocysteine. Reaction R10404. No gene is listed for this step.
(3) S-Adenosyl-L-homocysteine => S-Ribosyl-L-homocysteine. S-Adenosyl-L-homocysteine + H2O <=> S-Ribosyl-L-homocysteine + Adenine (R00194, EC 3.2.2.9). Catalysed by adenosylhomocysteine nucleosidase: J450_06075.
(4) S-Ribosyl-L-homocysteine => L-Homocysteine. S-Ribosyl-L-homocysteine <=> (S)-4,5-Dihydroxypentane-2,3-dione + L-Homocysteine (R01291, EC 4.4.1.21). Catalysed by S-ribosylhomocysteine lyase: J450_04470.
(5) L-Homocysteine => L-Cystathionine. Reaction R10305. No gene is listed for this step.
(6) L-Cystathionine <=> L-Cysteine. Reaction R01001. No gene is listed for this step.

## Further reactions
  5'-Methylthioadenosine => 5-Methylthio-D-ribose. 5'-Methylthioadenosine + H2O <=> Adenine + 5-Methylthio-D-ribose (R01401, EC 3.2.2.9). Catalysed by adenosylhomocysteine nucleosidase: J450_06075.
  5'-Methylthioadenosine => S-Methyl-5-thio-D-ribose 1-phosphate. 5'-Methylthioadenosine + Orthophosphate <=> Adenine + S-Methyl-5-thio-D-ribose 1-phosphate (R01402, EC 2.4.2.28). Catalysed by purine-nucleoside/S-methyl-5'-thioadenosine phosphorylase / adenosine deaminase: J450_00425.
  L-Homoserine => O-Acetyl-L-homoserine. Acetyl-CoA + L-Homoserine <=> CoA + O-Acetyl-L-homoserine (R01776, EC 2.3.1.31). Catalysed by homoserine O-acetyltransferase/O-succinyltransferase: J450_02015.
  O-Acetyl-L-homoserine => L-Homocysteine. O-Acetyl-L-homoserine + Thiosulfate + Thioredoxin + H+ <=> L-Homocysteine + Sulfite + Thioredoxin disulfide + Acetate (R02026). Catalysed by cystathionine gamma-synthase: J450_00805.
  O-Acetyl-L-homoserine => L-Cystathionine. O-Acetyl-L-homoserine + L-Cysteine <=> L-Cystathionine + Acetate (R03217, EC 2.5.1.48). Catalysed by cystathionine gamma-synthase: J450_00805.
  O-Succinyl-L-homoserine => 2-Oxobutanoate. O-Succinyl-L-homoserine + H2O <=> 2-Oxobutanoate + Succinate + Ammonia (R00999, EC 2.5.1.48). Catalysed by cystathionine gamma-synthase: J450_00805.
  2-Oxobutanoate <=> (S)-2-Aminobutanoate. (S)-2-Aminobutanoate + 2-Oxoglutarate <=> 2-Oxobutanoate + L-Glutamate (R10991, EC 2.6.1.42). Catalysed by branched-chain amino acid aminotransferase: J450_03430.
  O-Succinyl-L-homoserine => L-Homocysteine. O-Succinyl-L-homoserine + Hydrogen sulfide <=> L-Homocysteine + Succinate (R01288, EC 2.5.1.48). Catalysed by cystathionine gamma-synthase: J450_00805.
  L-Cysteine <=> Pyruvate. L-Cysteine + H2O <=> Hydrogen sulfide + Pyruvate + Ammonia (R00782, EC 4.4.1.13). Catalysed by cysteine-S-conjugate beta-lyase: J450_11035.
  3-Sulfino-L-alanine => 3-Sulfinylpyruvate. 3-Sulfino-L-alanine + 2-Oxoglutarate <=> 3-Sulfinylpyruvate + L-Glutamate (R02619, EC 2.6.1.1). Catalysed by aspartate aminotransferase: J450_00940.
  L-Cysteine <=> Mercaptopyruvate. L-Cysteine + 2-Oxoglutarate <=> Mercaptopyruvate + Glutamate (R00896, EC 2.6.1.1). Catalysed by aspartate aminotransferase: J450_00940.
  L-Cysteate <=> 3-Sulfopyruvate. L-Cysteate + 2-Oxoglutarate <=> 3-Sulfopyruvate + L-Glutamate (R02433, EC 2.6.1.1). Catalysed by aspartate aminotransferase: J450_00940.
  L-Cysteine <=> D-Cysteine (R00903, EC 5.1.1.10). Catalysed by amino-acid racemase: J450_05215.
  L-Cystine => Thiocysteine. L-Cystine + H2O <=> Pyruvate + Ammonia + Thiocysteine (R02408, EC 4.4.1.13). Catalysed by cysteine-S-conjugate beta-lyase: J450_11035.
  L-Serine => Dehydroalanine. L-Serine <=> Dehydroalanine + H2O (R00590, EC 4.3.1.17). Catalysed by L-serine dehydratase: J450_10930.
  O-Phospho-L-serine <=> 3-Phosphonooxypyruvate. O-Phospho-L-serine + 2-Oxoglutarate <=> 3-Phosphonooxypyruvate + L-Glutamate (R04173, EC 2.6.1.52). Catalysed by phosphoserine aminotransferase: J450_00200.
  3-Phosphonooxypyruvate <=> 3-Phospho-D-glycerate. 3-Phospho-D-glycerate + NAD+ <=> 3-Phosphonooxypyruvate + NADH + H+ (R01513, EC 1.1.1.95). Catalysed by D-3-phosphoglycerate dehydrogenase / 2-oxoglutarate reductase: J450_09035.
  O-Phospho-L-serine => L-Cysteine. O-Phospho-L-serine + Hydrogen sulfide <=> L-Cysteine + Orthophosphate (R07274, EC 2.5.1.47). Catalysed by cysteine synthase: J450_02965.
  (2R)-3-Sulfolactate <=> 3-Sulfopyruvate. (2R)-3-Sulfolactate + NAD+ <=> 3-Sulfopyruvate + NADH + H+ (R07136, EC 1.1.1.37). Catalysed by malate dehydrogenase: J450_04395.

## Compounds on the reference map, across all species
S-Adenosyl-L-methionine; S-Adenosyl-L-homocysteine; Pyruvate; L-Alanine; L-Aspartate; Glutathione; Sulfate; L-Serine; L-Methionine; Sulfite; L-Cysteine; 2-Oxobutanoate; L-Homocysteine; 5'-Methylthioadenosine; 3-Phospho-D-glycerate; L-Homoserine; Hydrogen sulfide; Methanethiol; L-Aspartate 4-semialdehyde; L-Cystine; L-Cysteate; 3-Sulfino-L-alanine; D-Cysteine; Mercaptopyruvate; O-Acetyl-L-serine; O-Phospho-L-serine; O-Acetyl-L-homoserine; O-Phospho-L-homoserine; O-Succinyl-L-homoserine; S-Adenosylmethioninamine; 4-Methylthio-2-oxobutanoic acid; 1-Aminocyclopropane-1-carboxylate; L-Homocystine; Thiocysteine; Dehydroalanine; L-Cystathionine; (S)-2-Aminobutanoate; L-Methionine S-oxide; 4-Phospho-L-aspartate; 5-Methylthio-D-ribose; N-Formylmethionine; 3-Phosphonooxypyruvate; S-Inosyl-L-homocysteine; S-Ribosyl-L-homocysteine; S-Methyl-5-thio-D-ribose 1-phosphate; S-Methyl-5-thio-D-ribulose 1-phosphate; Nicotianamine; Aminoacyl-L-methionine; S-Glutathionyl-L-cysteine; 3-Sulfinylpyruvate; 3-Sulfopyruvate; 3-Mercaptolactate; S-Sulfo-L-cysteine; Ethylene; 3-(Methylthio)propanoate; Sulfur dioxide; 1-Deoxy-D-xylulose 5-phosphate; HSO3-; (S)-3-Sulfolactate; (2R)-3-Sulfolactate; 1,2-Dihydroxy-5-(methylthio)pent-1-en-3-one; 2,3-Diketo-5-methylthiopentyl-1-phosphate; 2-Hydroxy-3-keto-5-methylthiopentenyl-1-phosphate; N-Acyl-L-homoserine lactone; 5'-S-Methyl-5'-thioinosine; gamma-L-Glutamyl-L-2-aminobutyrate; Ophthalmate; S-Methyl-1-thio-D-xylulose 5-phosphate

## Modules complete in this genome
  Cysteine biosynthesis, serine => cysteine (M00021)
  Methionine biosynthesis, aspartate => homoserine => methionine (M00017)

## Related pathways
  Glycolysis / Gluconeogenesis; Alanine, aspartate and glutamate metabolism; Glycine, serine and threonine metabolism; Valine, leucine and isoleucine biosynthesis; Taurine and hypotaurine metabolism; Glutathione metabolism; Pyruvate metabolism; Propanoate metabolism; Pantothenate and CoA biosynthesis; Terpenoid backbone biosynthesis; Sulfur metabolism
